One subsystem of CR_GAPFILLED (AmDeep/Metabolic-Modelling-Project), a genome-scale metabolic model of an organism or community that the file does not name: 9 reactions and 2 genes.
The model file names no subsystems; reactions are grouped by the subsystem or pathway that their identifiers have in BiGG, VMH, KEGG or MetaCyc, so a group may be only a fragment of its pathway.

1. ATP:dephospho-CoA 3'-phosphotransferase, EC 2.7.1.24
   ATP + Dephospho-CoA => ADP + CoA + H+  (compartment x0)
   Genes: CHLREDRAFT_182932

2. 5,10-Methylenetetrahydrofolate:3-methyl-2-oxobutanoate hydroxymethyltransferase, EC 2.1.2.11
   H2O + 3-Methyl-2-oxobutanoate + 5-10-Methylenetetrahydrofolate <=> Tetrahydrofolate + 2-Dehydropantoate  (cytosol)

3. (R)-Pantoate:NADP+ 2-oxidoreductase, EC 1.1.1.169
   NADP + Pantoate <=> NADPH + H+ + 2-Dehydropantoate  (cytosol)

4. 5,10-Methylenetetrahydrofolate:3-methyl-2-oxobutanoate hydroxymethyltransferase_m0, EC 2.1.2.11
   H2O + 3-Methyl-2-oxobutanoate + 5-10-Methylenetetrahydrofolate <=> Tetrahydrofolate + 2-Dehydropantoate  (m0)

5. ATP:pantothenate 4'-phosphotransferase, EC 2.7.1.33
   ATP + PAN => ADP + H+ + 4-phosphopantothenate  (cytosol)

6. (R)-4'-Phosphopantothenate:L-cysteine ligase, EC 6.3.2.5
   CTP + L-Cysteine + 4-phosphopantothenate => PPi + CMP + 2 H+ + (R)-4'-Phosphopantothenoyl-L-cysteine  (cytosol)

7. N-[(R)-4'-Phosphopantothenoyl]-L-cysteine carboxy-lyase, EC 4.1.1.36
   H+ + (R)-4'-Phosphopantothenoyl-L-cysteine => CO2 + Phosphopantetheine  (cytosol)
   Genes: CHLREDRAFT_155230

8. ATP:pantetheine-4'-phosphate adenylyltransferase, EC 2.7.7.3
   ATP + Phosphopantetheine <=> PPi + Dephospho-CoA  (cytosol)

9. ATP:dephospho-CoA 3'-phosphotransferase, EC 2.7.1.24
   ATP + Dephospho-CoA => ADP + CoA + H+  (cytosol)
   Genes: CHLREDRAFT_182932

Subsystem: Pantothenate and CoA biosynthesis